AGORA2 Prevotella copri ERR1022397: Purine catabolism
Organism: Prevotella copri ERR1022397
9 reactions and 9 genes.
Reactions are grouped by the subsystem they have in other AGORA2 strains.

1. 5aizc decarboxylase (5AIZCDC), EC 4.1.1.21
   5-amino-1-(5-phospho-D-ribosyl)imidazole-4-carboxylate + H+ → 5-amino-1-(5-phospho-D-ribosyl)imidazole + CO2  (cytoplasm)
   Genes: (ERR1022397.contigs.RAST.CDS.2160 and unknown gene) or ERR1022397.contigs.RAST.CDS.2160
   MetaNetX MNXR81638

2. 5-Nucleotidase (IMP) (NTD11), EC 3.1.3.5, 3.1.3.99
   H2O + IMP → Inosine + phosphate  (cytoplasm)
   Genes: ERR1022397.contigs.RAST.CDS.1958 or ERR1022397.contigs.RAST.CDS.886 or ERR1022397.contigs.RAST.CDS.1957
   Rhea 27721; KEGG R01126; MetaNetX MNXR102030

3. Purine-Nucleoside Phosphorylase (Inosine) (PUNP5), EC 2.4.2.1, 2.4.2.15
   Inosine + phosphate ⇌ Hypoxanthine + alpha-D-Ribose 1-phosphate  (cytoplasm)
   Genes: ERR1022397.contigs.RAST.CDS.1840 or ERR1022397.contigs.RAST.CDS.3150
   Rhea 27649; KEGG R01863; MetaNetX MNXR103347

4. Purine-Nucleoside Phosphorylase (Deoxyinosine) (PUNP6), EC 2.4.2.1, 2.4.2.4
   Deoxyinosine + phosphate ⇌ 2-Deoxy-D-ribose 1-phosphate + Hypoxanthine  (cytoplasm)
   Genes: ERR1022397.contigs.RAST.CDS.1840 or ERR1022397.contigs.RAST.CDS.3150
   Rhea 27753; KEGG R02748; MetaNetX MNXR103348

5. Purine-Nucleoside Phosphorylase (Deoxyadenosine) (PUNP2), EC 2.4.2.1
   2-deoxyadenosine + phosphate ⇌ 2-Deoxy-D-ribose 1-phosphate + Adenine  (cytoplasm)
   Genes: ERR1022397.contigs.RAST.CDS.1840 or ERR1022397.contigs.RAST.CDS.3150
   Rhea 27745; KEGG R02557; MetaNetX MNXR103344

6. Purine-Nucleoside Phosphorylase (Deoxyguanosine) (PUNP4), EC 2.4.2.1, 2.4.2.4
   Deoxyguanosine + phosphate ⇌ 2-Deoxy-D-ribose 1-phosphate + Guanine  (cytoplasm)
   Genes: ERR1022397.contigs.RAST.CDS.1840 or ERR1022397.contigs.RAST.CDS.3150
   Rhea 27741; KEGG R01969; MetaNetX MNXR103346

7. Guanine Deaminase (GUAD), EC 3.5.4.3
   Guanine + H2O + H+ → Ammonium + Xanthine  (cytoplasm)
   Genes: ERR1022397.contigs.RAST.CDS.2800
   Rhea 14668; KEGG R01676; MetaNetX MNXR100464

8. Xanthine phosphoribosyltransferase, reversible (XPPTr), EC 2.4.2.22, 2.4.2.8
   Diphosphate + Xanthosine 5-phosphate ⇌ 5-Phospho-alpha-D-ribose 1-diphosphate + Xanthine  (cytoplasm)
   Genes: ERR1022397.contigs.RAST.CDS.1947 or ERR1022397.contigs.RAST.CDS.2797
   MetaNetX MNXR70076

9. Purine-Nucleoside Phosphorylase (Guanosine) (PUNP3), EC 2.4.2.1, 2.4.2.15
   Guanosine + phosphate ⇌ Guanine + alpha-D-Ribose 1-phosphate  (cytoplasm)
   Genes: ERR1022397.contigs.RAST.CDS.3150 or ERR1022397.contigs.RAST.CDS.1840
   Rhea 13236; KEGG R02147; MetaNetX MNXR103345

Genes: ERR1022397.contigs.RAST.CDS.2160, ERR1022397.contigs.RAST.CDS.2800, ERR1022397.contigs.RAST.CDS.1958, ERR1022397.contigs.RAST.CDS.886, ERR1022397.contigs.RAST.CDS.1957, ERR1022397.contigs.RAST.CDS.1840, ERR1022397.contigs.RAST.CDS.3150, ERR1022397.contigs.RAST.CDS.1947, ERR1022397.contigs.RAST.CDS.2797